Lactobacillus reuteri strain 114q (Tjmoutinho/Lactobacillus): Thiamine metabolism
Organism: Limosilactobacillus reuteri
8 reactions and 8 genes.
The model file names no subsystems; reactions are grouped by the subsystem or pathway that their identifiers have in BiGG, VMH, KEGG or MetaCyc, so a group may be only a fragment of its pathway.

reaction | equation | compartment | EC | gene rule | PMID
ATP:thiamine diphosphotransferase | ATP + Thiamin <=> AMP + TPP + H+ | cytosol | 2.7.6.2 | 1598_._327_._peg_._1726 | -
ATP:thiamin-phosphate phosphotransferase | ATP + H+ + Thiamine phosphate <=> ADP + TPP | cytosol | 2.7.4.16 | 1598_._327_._peg_._2129 | -
Thiamin hydrolase | H2O + Thiamin => H+ + Toxopyrimidine + 4-Methyl-5--2-hydroxyethyl-thiazole | cytosol | 3.5.99.2 | 1598_._327_._peg_._1472 | -
ATP:4-amino-5-hydroxymethyl-2-methylpyrimidine 5-phosphotransferase | ATP + Toxopyrimidine <=> ADP + H+ + 4-Amino-5-phosphomethyl-2-methylpyrimidine | cytosol | 2.7.1.49 | 1598_._327_._peg_._1064 or 1598_._327_._peg_._50 | -
ATP:4-amino-2-methyl-5-phosphomethylpyrimidine phosphotransferase | ATP + H+ + 4-Amino-5-phosphomethyl-2-methylpyrimidine <=> ADP + 4-Amino-2-methyl-5-diphosphomethylpyrimidine | cytosol | 2.7.4.7 | 1598_._327_._peg_._1064 or 1598_._327_._peg_._50 | -
2-methyl-4-amino-5-hydroxymethylpyrimidine-diphosphate:4-methyl-5-(2-phosphoethyl)-thiazole 2-methyl-4-aminopyridine-5-methenyltransferase | 4-Methyl-5--2-phosphoethyl-thiazole + 4-Amino-2-methyl-5-diphosphomethylpyrimidine <=> PPi + Thiamine phosphate | cytosol | 2.5.1.3 | 1598_._327_._peg_._1065 | -
ATP:4-methyl-5-(2-hydroxyethyl)-thiazole 2-phosphotransferase | ATP + 4-Methyl-5--2-hydroxyethyl-thiazole <=> ADP + H+ + 4-Methyl-5--2-phosphoethyl-thiazole | cytosol | 2.7.1.50 | 1598_._327_._peg_._155 | -
1-Deoxy-D-xylulose-5-phosphate pyruvate-lyase (carboxylating) | Pyruvate + H+ + Glyceraldehyde3-phosphate => CO2 + 1-deoxy-D-xylulose5-phosphate | cytosol | 2.2.1.7 | 1598_._327_._peg_._822 | -